Citrate cycle (TCA cycle) in Saccharomyces cerevisiae
Subsystem of Lahtvee2016 - Automatically generated model for S. cerevisiae - etoh20_1 (BioModels MODEL1511100000), a genome-scale metabolic model of Saccharomyces cerevisiae. It holds 10 reactions.

1. Isocitrate dehydrogenase [NADP], cytoplasmic, EC 1.1.1.42
   NADP(+) + isocitrate => NADPH + oxalosuccinate  (cytosol)

2. Isocitrate dehydrogenase [NADP], cytoplasmic, EC 1.1.1.42
   oxalosuccinate => 2-oxoglutarate + CO2  (cytosol)

3. Aconitate hydratase, mitochondrial, EC 4.2.1.3
   isocitrate <=> H2O + cis-aconitate  (mitochondria)

4. Aconitate hydratase, mitochondrial, EC 4.2.1.3
   citrate <=> H2O + cis-aconitate  (mitochondria)

5. Citrate synthase, mitochondrial, EC 2.3.3.1
   acetyl-CoA + oxaloacetate + H2O => CoA + citrate  (mitochondria)

6. Isocitrate dehydrogenase [NAD] subunit 1, mitochondrial, EC 1.1.1.41
   NAD(+) + isocitrate => NADH + 2-oxoglutarate + CO2  (mitochondria)

7. Alpha-ketoglutarate dehydrogenase, EC 1.2.4.2
   NAD(+) + CoA + 2-oxoglutarate => NADH + succinyl-CoA + CO2  (mitochondria)

8. Succinyl-CoA ligase [ADP-forming] subunit beta, mitochondrial, EC 6.2.1.5
   ATP + CoA + succinate <=> ADP + succinyl-CoA + phosphate  (mitochondria)

9. Isocitrate dehydrogenase [NADP], mitochondrial, EC 1.1.1.42
   NADP(+) + isocitrate => NADPH + oxalosuccinate  (mitochondria)

10. Isocitrate dehydrogenase [NADP], mitochondrial, EC 1.1.1.42
   oxalosuccinate => 2-oxoglutarate + CO2  (mitochondria)